Benzoate degradation in Escherichia coli KTE196
Subsystem of AGORA2 Escherichia coli KTE196, a genome-scale metabolic model of Escherichia coli KTE196, version 2.01. It holds 3 reactions and 2 genes.

reaction | equation | compartment | EC | gene rule | PMID
3OXCOAT: 3-oxoadipyl-CoA thiolase | CoA + 3-Oxoadipyl-CoA -> Acetyl-CoA + Succinyl-CoA | cytosol | 2.3.1.174 | - | -
BZDIOLDH: 1,2-dihydrodihydroxybenzoate dehydrogenase | cis-1,2-dihydroxycyclohexa-3,5-diene-1-carboxylate + NAD+ -> Catechol + CO2 + H+ + NADH | cytosol | 1.3.1.25 | WP_000347633.1 | -
BZLFCL: benzoylformate carboxy-lyase | Benzoylformate + H+ <-> Benzaldehyde + CO2 | cytosol | - | A153_RS09700 | -